AGORA2 Escherichia coli KTE44: Vitamin B6 metabolism
Organism: Escherichia coli KTE44
14 reactions and 23 genes.

- D-Erythrose 4-phosphate + H2O + NAD+ ⇌ 4-Phospho-D-erythronate + 2 H+ + NADH in the cytosol. Erythrose 4-phosphate dehydrogenase (EC 1.2.1.72), encoded by (WGI_RS12100 or WGI_RS14035 or WGI_RS14025 or WGI_RS14030) or (WP_000218471.1 or WGI_RS05390). MetaNetX MNXR1822.
- 4-Phospho-D-erythronate + NAD+ ⇌ H+ + NADH + 2-Oxo-3-hydroxy-4-phosphobutanoate in the cytosol. Erythronate 4-phosphate (4per) dehydrogenase (EC 1.1.1.290), encoded by 1169361.3.3399_3.peg. MetaNetX MNXR4160.
- L-glutamate + 2-Oxo-3-hydroxy-4-phosphobutanoate ⇌ 2-Oxoglutarate + O-Phospho-4-hydroxy-L-threonine in the cytosol. O-Phospho-4-hydroxy-L-threonine:2-oxoglutarate aminotransferase (EC 2.6.1.52), encoded by 1169361.3.1432.peg. MetaNetX MNXR32039.
- H2O + O-Phospho-4-hydroxy-L-threonine → 4-Hydroxy-L-threonine + phosphate in the cytosol. 4-Hydroxy-L-threonine synthase (EC 4.2.3.1), encoded by WGI_RS21970 or WP_000781063.1. MetaNetX MNXR239.
- NAD+ + O-Phospho-4-hydroxy-L-threonine ⇌ 2-Amino-3-oxo-4-phosphonooxybutyrate + H+ + NADH in the cytosol. NAD-dependent threonine 4-phosphate dehydrogenase (EC 1.1.1.262), encoded by 1169361.3.535_6.peg. MetaNetX MNXR85368.
- 2-Amino-3-oxo-4-phosphonooxybutyrate + H+ → 3-Amino-2-oxopropyl phosphate + CO2 in the cytosol. 4-hydroxythreonine-4-phosphate dehydrogenase (EC 1.1.1.262), encoded by WGI_RS21745 or WP_000241277.1. MetaNetX MNXR85587.
- 3-Amino-2-oxopropyl phosphate + 1-deoxy-D-xylulose 5-phosphate → 2 H2O + H+ + Pyridoxine 5-phosphate + phosphate in the cytosol. pyridoxine 5-phosphate synthase (EC 2.6.99.2), encoded by 1169361.3.3659.peg. MetaNetX MNXR8716.
- O2 + Pyridoxine 5-phosphate → Hydrogen peroxide + Pyridoxal 5-phosphate in the cytosol. Pyridoxine 5-Phosphate Oxidase (EC 1.4.3.5), encoded by 1169361.3.2424.peg. MetaNetX MNXR4138.
- NAD+ + Pyridoxine 5-phosphate → H+ + NADH + Pyridoxal 5-phosphate in the cytosol. pyridoxine 5-phosphate oxidase (anaerboic (EC 1.4.3.5), no gene assigned.
- NAD+ + O-Phospho-4-hydroxy-L-threonine ⇌ 3-Amino-2-oxopropyl phosphate + CO2 + NADH in the cytosol. 4-(phosphonooxy)threonine:NAD oxidoreductase, encoded by WP_000241277.1 or WGI_RS21745.
- ATP + Pyridoxamine → ADP + H+ + Pyridoxamine 5-phosphate in the cytosol. Pyridoxamine Kinase (EC 2.7.1.35), encoded by (WGI_RS07705 or WGI_RS12815 or WP_000789751.1) or (WP_000241648.1 or WGI_RS21975). Rhea 25107; KEGG R02493; MetaNetX MNXR103357.
- H2O + O2 + Pyridoxamine 5-phosphate → Hydrogen peroxide + Ammonium + Pyridoxal 5-phosphate in the cytosol. Pyridoxamine 5-Phosphate Oxidase (EC 1.4.3.5), encoded by WGI_RS12805. MetaNetX MNXR84084.
- ATP + Pyridoxal → ADP + H+ + Pyridoxal 5-phosphate in the cytosol. Pyridoxal Kinase (EC 2.7.1.35), encoded by 1169361.3.2422_11.peg or 1169361.3.3523_11.peg. Rhea 10227; KEGG R00174; MetaNetX MNXR103361.
- ATP + Pyridoxine → ADP + H+ + Pyridoxine 5-phosphate in the cytosol. Pyridoxine Kinase (EC 2.7.1.35), encoded by (WP_000789751.1 or WGI_RS07705 or WGI_RS12815) or (WGI_RS21975 or WP_000241648.1). Rhea 25111; KEGG R01909; MetaNetX MNXR103362.

Genes: WGI_RS21970, WP_000781063.1, WGI_RS21745, WP_000241277.1, WGI_RS12100, WGI_RS14035, WGI_RS14025, WGI_RS14030, WP_000218471.1, WGI_RS05390, 1169361.3.1432.peg, 1169361.3.2424.peg, 1169361.3.3659.peg, 1169361.3.3399_3.peg, 1169361.3.535_6.peg, WGI_RS12805, WGI_RS07705, WGI_RS12815, WP_000789751.1, WP_000241648.1, WGI_RS21975, 1169361.3.2422_11.peg, 1169361.3.3523_11.peg